Cardiolipin Biosynthesis CL(a-13:0/i-19:0/i-15:0/a-15:0)[rac] (SMP0524027)

Organism: Mus musculus
Category: Metabolite Pathway / Metabolic

Reactions among these elements:
1. Dihydroxyacetone phosphate + NADH => Glycerol 3-phosphate + NAD; catalysed by Glycerol-3-phosphate dehydrogenase [NAD(+)], cytoplasmic (Gpd1)
2. Anteisotridecanoyl-CoA + Glycerol 3-phosphate => Coenzyme A + LysoPA(a-13:0/0:0); catalysed by Glycerol-3-phosphate acyltransferase
3. LysoPA(a-13:0/0:0) + Isononadecanoyl-CoA => PA(a-13:0/i-19:0) + Coenzyme A; catalysed by 1-Acyl-sn-glycerol-3-phosphate acyltransferase epsilon
4. Cytidine triphosphate + PA(a-13:0/i-19:0) => Pyrophosphate + CDP-DG(a-13:0/i-19:0); catalysed by Phosphatidate cytidylyltransferase 2
5. CDP-DG(a-13:0/i-19:0) + Glycerol 3-phosphate => PGP(a-13:0/i-19:0) + Cytidine monophosphate; catalysed by CDP-diacylglycerol--glycerol-3-phosphate 3-phosphatidyltransferase, mitochondrial

Proteins:
Glycerol-3-phosphate dehydrogenase [NAD(+)], cytoplasmic (Gpd1, P13707); Glycerol-3-phosphate dehydrogenase [NAD(+)], cytoplasmic (Gpd1, Q5DTS5); 1-Acyl-sn-glycerol-3-phosphate acyltransferase epsilon (Agpat5, Q9D1E8); 1-acyl-sn-glycerol-3-phosphate acyltransferase epsilon (Agpat5, Q8CGN6); Phosphatidate cytidylyltransferase 2 (Cds2, Q99L43); Phosphatidate cytidylyltransferase 2 (Cds2, Q6NSU1); CDP-diacylglycerol--glycerol-3-phosphate 3-phosphatidyltransferase, mitochondrial (Pgs1, Q8BHF7); CDP-diacylglycerol--glycerol-3-phosphate 3-phosphatidyltransferase, mitochondrial (Pgs1, Q8R4R7); Phosphatidylglycerophosphatase and protein-tyrosine phosphatase 1 (Ptpmt1, Q66GT5); Phosphatidylglycerophosphatase and protein-tyrosine phosphatase 1 (Ptpmt1, Q9D622); Glycerol-3-phosphate acyltransferase; Cardiolipin synthase

Genes in the diagram:
Gpam, Crls1

Metabolites:
Anteisotridecanoyl-CoA; CDP-DG(a-13:0/i-19:0); CDP-DG(i-15:0/a-15:0); Coenzyme A; Cytidine monophosphate; Cytidine triphosphate; Dihydroxyacetone phosphate; Glycerol 3-phosphate; Hydrogen Ion; Isononadecanoyl-CoA; LysoPA(a-13:0/0:0); NAD; NADH; PA(a-13:0/i-19:0); PG(16:0/16:0); PGP(a-13:0/i-19:0); Phosphate; Pyrophosphate; Water

Summary:
Cardiolipin (CL) is an important component of the inner mitochondrial membrane where it constitutes about 20% of the total lipid composition. It is essential for the optimal function of numerous enzymes that are involved in mitochondrial energy metabolism (Wikipedia). Cardiolipin biosynthesis occurs mainly in the mitochondria, but there also exists an alternative synthesis route for CDP-diacylglycerol that takes place in the endoplasmic reticulum. This second route may supplement this pathway. All membrane-localized enzymes are coloured dark green in the image. First, dihydroxyacetone phosphate (or glycerone phosphate) from glycolysis is used by the cytosolic enzyme glycerol-3-phosphate dehydrogenase [NAD(+)] to synthesize sn-glycerol 3-phosphate. Second, the mitochondrial outer membrane enzyme glycerol-3-phosphate acyltransferase esterifies an acyl-group to the sn-1 position of sn-glycerol 3-phosphate to form 1-acyl-sn-glycerol 3-phosphate (lysophosphatidic acid or LPA). Third, the enzyme 1-acyl-sn-glycerol-3-phosphate acyltransferase converts LPA into phosphatidic acid (PA or 1,2-diacyl-sn-glycerol 3-phosphate) by esterifying an acyl-group to the sn-2 position of the glycerol backbone. PA is then transferred to the inner mitochondrial membrane to continue cardiolipin synthesis. Fourth, magnesium-dependent phosphatidate cytidylyltransferase catalyzes the conversion of PA into CDP-diacylglycerol. Fifth, CDP-diacylglycerol--glycerol-3-phosphate 3-phosphatidyltransferase synthesizes phosphatidylglycerophosphate (PGP). Sixth, phosphatidylglycerophosphatase and protein-tyrosine phosphatase dephosphorylates PGP to form phosphatidylglycerol (PG). Last, cardiolipin synthase catalyzes the synthesis of cardiolipin by transferring a phosphatidyl group from a second CDP-diacylglycerol to PG. It requires a divalent metal cation cofactor.

References:
PMID 3027100, PMID 3755721, PMID 3015943, PMID 1721057, PMID 16682971, PMID 16141072